Alanine and Aspartate Metabolism in an organism or community that the file does not name
Subsystem of SRR9219826.asm1 (Gibbons-Lab/2021_microbiome_course_data), a genome-scale metabolic model of an organism or community that the file does not name. It holds 5 reactions and 11 genes.
The model file names no subsystems; reactions are grouped by the subsystem or pathway that their identifiers have in BiGG, VMH, KEGG or MetaCyc, so a group may be only a fragment of its pathway.

1. Alanine racemase (ALAR), EC 5.1.1.1
   L-Alanine <-> D-Alanine  (cytosol)
   Genes: k141_39_347 or k141_49_41
   Rhea 20249, 20250; KEGG R00401; MetaNetX MNXR95693

2. L-alanine transaminase (ALATA_L), EC 2.6.1.2
   2-Oxoglutarate + L-Alanine <-> L-Glutamate + Pyruvate  (cytosol)
   Genes: k141_38_42 or k141_41_13
   Rhea 19453, 19454; KEGG R00258; MetaNetX MNXR95698

3. Aspartate transaminase (ASPTA), EC 2.6.1.1
   2-Oxoglutarate + L-Aspartate <-> L-Glutamate + Oxaloacetate  (cytosol)
   Genes: k141_32_8 or k141_38_42 or k141_39_331 or k141_41_13 or k141_55_41 or k141_55_91
   Rhea 21824, 21825; KEGG R00355; MetaNetX MNXR96079

4. L-asparaginase (ASNN), EC 3.5.1.1, 3.5.1.38, 3.5.5.4
   L-Asparagine + H2O -> L-Aspartate + Ammonium  (cytosol)
   Genes: k141_20_213 or k141_39_48 or k141_48_69
   Rhea 21016, 21017; KEGG R00485; MetaNetX MNXR96056

5. Asparagine synthase (glutamine-hydrolysing) (ASNS1), EC 6.3.5.4
   L-Aspartate + ATP + L-Glutamine + H2O -> AMP + L-Asparagine + L-Glutamate + H+ + Diphosphate  (cytosol)
   Genes: k141_39_48
   Rhea 12228, 12229; KEGG R00578; MetaNetX MNXR96059